One subsystem of KBase model GCF_000016645.1, a genome-scale metabolic model of Flavobacterium johnsoniae UW101: 14 reactions and 23 genes.
The model file names no subsystems; reactions are grouped by the subsystem or pathway that their identifiers have in BiGG, VMH, KEGG or MetaCyc, so a group may be only a fragment of its pathway.

- H2O + O2 + L-Aspartate → NH3 + H2O2 + Oxaloacetate in the cytosol. L-Aspartic acid:oxygen oxidoreductase (deaminating) (EC 1.4.3.16, 1.4.3.2), encoded by nadB. KEGG R00357.
- 2-Oxoglutarate + L-Aspartate ⇌ L-Glutamate + Oxaloacetate in the cytosol. L-Aspartate:2-oxoglutarate aminotransferase (EC 2.6.1.1), encoded by pdxR and FJOH_RS11825 and FJOH_RS00055 and FJOH_RS02730 and FJOH_RS09055. KEGG R00355.
- L-Glutamine + D-fructose-6-phosphate ⇌ L-Glutamate + D-Glucosamine phosphate in the cytosol. L-glutamine:D-fructose-6-phosphate isomerase (deaminating) (EC 2.6.1.16), encoded by glmS. KEGG R00768.
- 2 H2O + NAD + 1-Pyrroline-5-carboxylate ⇌ NADH + L-Glutamate + H+ in the cytosol. (S)-1-pyrroline-5-carboxylate:NAD+ oxidoreductase (EC 1.5.1.12), encoded by pruA. KEGG R00707.
- H2O + NAD + L-Glutamate ⇌ NADH + NH3 + 2-Oxoglutarate + H+ in the cytosol. L-Glutamate:NAD+ oxidoreductase (deaminating) (EC 1.4.1.2, 1.4.1.3, 1.4.1.4), encoded by FJOH_RS22405. KEGG R00243.
- H2O + NADP + L-Glutamate ⇌ NADPH + NH3 + 2-Oxoglutarate + H+ in the cytosol. L-Glutamate:NADP+ oxidoreductase (deaminating) (EC 1.4.1.3, 1.4.1.4), encoded by gdhA. KEGG R00248.
- NADP + 2 L-Glutamate ⇌ NADPH + 2-Oxoglutarate + L-Glutamine + H+ in the cytosol. L-Glutamate:NADP+ oxidoreductase (transaminating) (EC 1.4.1.13), encoded by FJOH_RS17730 and FJOH_RS11265 and FJOH_RS24770 and gltB. KEGG R00114.
- H2O + ATP + L-Aspartate + L-Glutamine → PPi + AMP + L-Glutamate + 2 H+ + L-Asparagine in the cytosol. L-aspartate:L-glutamine amido-ligase (AMP-forming) (EC 6.3.5.4), encoded by asnB and asnB. KEGG R00578.
- ATP + NH3 + L-Glutamate → ADP + Phosphate + L-Glutamine + H+ in the cytosol. L-Glutamate:ammonia ligase (ADP-forming) (EC 6.3.1.2), encoded by FJOH_RS12195 or FJOH_RS12185. KEGG R00253.
- H2O + NAD + 4-Oxobutanoate → NADH + Succinate + 2 H+ in the cytosol. Succinate-semialdehyde:NAD+ oxidoreductase (EC 1.2.1.16, 1.2.1.24), encoded by FJOH_RS21925. KEGG R00713.
- H2O + NAD + L-Alanine ⇌ NADH + NH3 + Pyruvate + H+ in the cytosol. L-Alanine:NAD+ oxidoreductase (deaminating) (EC 1.4.1.1), encoded by ald and FJOH_RS15095. KEGG R00396.
- ATP + L-Aspartate + Citrulline ⇌ PPi + AMP + 2 H+ + L-Argininosuccinate in the cytosol. L-Citrulline:L-aspartate ligase (AMP-forming) (EC 6.3.4.5), encoded by FJOH_RS17775. KEGG R01954.
- L-Argininosuccinate ⇌ L-Arginine + Fumarate in the cytosol. 2-(Nomega-L-arginino)succinate arginine-lyase (fumarate-forming) (EC 4.3.2.1), encoded by argH. KEGG R01086.
- L-Aspartate ⇌ NH3 + Fumarate in the cytosol. L-Aspartate ammonia-lyase (EC 3.5.1.38, 4.3.1.1), encoded by aspA. KEGG R00490.

Subsystem: Alanine, aspartate and glutamate metabolism